Phosphatidylethanolamine Biosynthesis PE(20:2(11Z,14Z)/14:0) (PW168587)

Organism: Rattus norvegicus
Category: Metabolic
Propagated by homology from PW016333

Description:
Phosphatidylethanolamines (PE) are a class of phospholipids that incorporate a phosphoric acid headgroup into a diacylglycerol backbone. They are the second most abundant phospholipid in eukaryotic cell membranes, and contrary to phosphatidylcholine, it is concentrated with phosphatidylserine in the cell membrane's inner leaflet. In Homo sapiens, there exist two phosphatidylethanolamine biosynthesis pathways. In the visualization, all enzymes that are dark green in colour are membrane-localized. The first pathway synthesizes phosphatidylethanolamine from ethanolamine via the Kennedy pathway. First, the cytosol-localized enzyme choline/ethanolamine kinase catalyzes the conversion of choline into phosphocholine. Second, choline-phosphate cytidylyltransferase, localized to the endoplasmic reticulum membrane, catalyzes the conversion of phosphocholine to CDP-choline. Last, choline/ethanolaminephosphotransferase catalyzes phosphatidylcholine biosynthesis from CDP-choline. It requires either magnesium or manganese ions as cofactors. Phosphatidylethanolamine is also synthesized from phosphatidylserine at the mitochondrial inner membrane by phosphatidylserine decarboxylase. Phosphatidylserine, itself, is synthesized using a base-exchange reaction with phosphatidylcholine. This reaction is catalyzed by phosphatidylserine synthase which is located in the endoplasmic reticulum membrane.

Reactions among these elements:
1. Ethanolamine + Adenosine triphosphate => O-Phosphoethanolamine + Adenosine diphosphate + Hydrogen Ion; catalysed by Choline/ethanolamine kinase (Chka)
2. CDP-ethanolamine + DG(20:2(11Z,14Z)/14:0/0:0) => Cytidine monophosphate + PE(20:2(11Z,14Z)/14:0); catalysed by Choline/ethanolaminephosphotransferase
3. PC(20:2(11Z,14Z)/14:0) + L-Serine => Choline + PS(20:2(11Z,14Z)/14:0); catalysed by Phosphatidylserine synthase
4. PS(20:2(11Z,14Z)/14:0) => PE(20:2(11Z,14Z)/14:0) + Carbon dioxide; catalysed by Phosphatidylserine decarboxylase

Proteins:
Choline/ethanolamine kinase; Choline-phosphate cytidylyltransferase B; PhosphatidylSerine SYnthase; Choline/EthanolaminePhosphoTransferase

Genes in the diagram:
Etnk2, Pcyt1b, Ptdss1, Pisd, Selenoi

Metabolites:
Adenosine diphosphate; Adenosine triphosphate; Carbon dioxide; CDP-ethanolamine; Choline; Cytidine monophosphate; Cytidine triphosphate; DG(20:2(11Z,14Z)/14:0/0:0); Ethanolamine; Hydrogen Ion; L-Serine; O-Phosphoethanolamine; PC(20:2(11Z,14Z)/14:0); PE(20:2(11Z,14Z)/14:0); Phosphatidylcholine; PS(20:2(11Z,14Z)/14:0); Pyrophosphate